One subsystem of EMBL GEMs Campylobacter lari RM2100 RM2100 ATCC BAA 1060D, a genome-scale metabolic model of Campylobacter lari RM2100 RM2100 ATCC BAA 1060D: 10 reactions and 8 genes.
The model file names no subsystems; reactions are grouped by the subsystem or pathway that their identifiers have in BiGG, VMH, KEGG or MetaCyc, so a group may be only a fragment of its pathway.

1. Formate dehydrogenase (quinone-8: 2 protons), EC 1.2.2.1
   Formate [cytosol] + 3 H+ [cytosol] + Ubiquinone-8 [cytosol] → CO2 [cytosol] + Ubiquinol-8 [cytosol] + 2 H+ [extracellular space]
   Genes: WP_041570262.1

2. L-Lactate dehydrogenase (ubiquinone), EC 1.1.2.3
   L-Lactate + Ubiquinone-8 → Pyruvate + Ubiquinol-8  (cytosol)
   Genes: WP_012662150.1 and WP_012662151.1 and WP_012662152.1

3. NADPH Quinone Reductase (Ubiquinone-8)
   H+ + NADPH + Ubiquinone-8 → NADP+ + Ubiquinol-8  (cytosol)
   Genes: WP_012661083.1

4. Thioredoxin reductase (NADPH), EC 1.8.1.9
   H+ + NADPH + Oxidized thioredoxin → NADP+ + Reduced thioredoxin  (cytosol)
   Genes: WP_012661916.1

5. Thiosulfate Dehydrogenase ubiquinone 8  periplasm
   Ubiquinol-8 [cytosol] + 2 H+ [periplasm] + Thiosulfate [periplasm] → 2 H+ [cytosol] + Ubiquinone-8 [cytosol] + Hydrogen sulfide [periplasm] + Sulfite [periplasm]

6. L-Lactate dehydrogenase (menaquinone), EC 1.1.2.3
   L-Lactate + Menaquinone 8 → Menaquinol 8 + Pyruvate  (cytosol)
   Genes: WP_012662150.1 and WP_012662151.1 and WP_012662152.1

7. Trimethylamine N-oxide reductase (menaquinol 8)
   Menaquinol 8 [cytosol] + H+ [extracellular space] + Trimethylamine N-oxide [extracellular space] → Menaquinone 8 [cytosol] + H2O [extracellular space] + Trimethylamine [extracellular space]
   Genes: WP_012661171.1 and WP_012662156.1

8. NADPH Quinone Reductase (Menaquinone-8)
   H+ + Menaquinone 8 + NADPH → Menaquinol 8 + NADP+  (cytosol)
   Genes: WP_012661083.1

9. NADPH Quinone Reductase (2-Demethylmenaquinone-8)
   2-Demethylmenaquinone 8 + H+ + NADPH → 2-Demethylmenaquinol 8 + NADP+  (cytosol)
   Genes: WP_012661083.1

10. Trimethylamine N-oxide reductase (demethylmenaquinol 8)
   2-Demethylmenaquinol 8 [cytosol] + H+ [extracellular space] + Trimethylamine N-oxide [extracellular space] → 2-Demethylmenaquinone 8 [cytosol] + H2O [extracellular space] + Trimethylamine [extracellular space]
   Genes: WP_012661171.1 and WP_012662156.1

Genes: WP_041570262.1, WP_012662150.1, WP_012662151.1, WP_012662152.1, WP_012661083.1, WP_012661171.1, WP_012662156.1, WP_012661916.1

Subsystem: Oxidative Phosphorylation